One subsystem of Path2Models BMID000000141871, a genome-scale metabolic model of Xenorhabdus bovienii (strain SS-2004): 2 reactions and 3 genes.
The model assigns no subsystems; reactions are grouped by the KEGG pathway of their KEGG reaction, so a group may be only a fragment of its pathway. Arrows are two-way because the pipeline did not curate directions.

reaction | equation | compartment | EC | gene rule | PMID
trans-3-Chloro-2-propene-1-ol:NAD+ oxidoreductase | H(+) + NADH(2-) + trans-3-Chloroallyl aldehyde <-> 3-chloroprop-2-en-1-ol + NAD(+) | intracellular | 1.1.1.1 | XBJ1_0925 or XBJ1_2430 or XBJ1_3896 | -
cis-3-chloro-2-propene-1-ol:NAD+ oxidoreductase | H(+) + NADH(2-) + cis-3-Chloroallyl aldehyde <-> cis-3-chloroprop-2-en-1-ol + NAD(+) | intracellular | 1.1.1.1 | XBJ1_0925 or XBJ1_2430 or XBJ1_3896 | -

Genes: XBJ1_0925, XBJ1_2430, XBJ1_3896

Subsystem: Chloroalkane and chloroalkene degradation